P1_F1 (Mvgnu/glyclact): ATP-driven transport
Organism: an organism or community that the file does not name
10 reactions and 2 genes.
The model file names no subsystems; reactions are grouped by the subsystem or pathway that their identifiers have in BiGG, VMH, KEGG or MetaCyc, so a group may be only a fragment of its pathway.

- L-Arginine [extracellular space] + ATP [cytosol] + H2O [cytosol] => ADP [cytosol] + L-Arginine [cytosol] + H+ [cytosol] + Phosphate [cytosol]. L-arginine transport via ABC system (EC 3.6.3.21), encoded by AFOLCCFP_00004.
- L-Asparagine [extracellular space] + ATP [cytosol] + H2O [cytosol] => ADP [cytosol] + L-Asparagine [cytosol] + H+ [cytosol] + Phosphate [cytosol]. L-asparagine transport via ABC system, encoded by AFOLCCFP_00004.
- ATP [cytosol] + Glycine [extracellular space] + H2O [cytosol] => ADP [cytosol] + Glycine [cytosol] + H+ [cytosol] + Phosphate [cytosol]. Glycine transport via ABC system, encoded by AFOLCCFP_00004.
- ATP [cytosol] + H2O [cytosol] + L-Lysine [extracellular space] => ADP [cytosol] + H+ [cytosol] + L-Lysine [cytosol] + Phosphate [cytosol]. L-lysine transport via ABC system (EC 3.6.3.21), encoded by AFOLCCFP_00004.
- ATP [cytosol] + H2O [cytosol] + Sodium [extracellular space] => ADP [cytosol] + H+ [cytosol] + Sodium [cytosol] + Phosphate [cytosol]. NAabc, encoded by AFOLCCFP_03454.
- ATP [cytosol] + H2O [cytosol] + L-Phenylalanine [extracellular space] => ADP [cytosol] + H+ [cytosol] + L-Phenylalanine [cytosol] + Phosphate [cytosol]. PHEabc, encoded by AFOLCCFP_00004.
- ATP [cytosol] + H2O [cytosol] + L-Serine [extracellular space] => ADP [cytosol] + H+ [cytosol] + Phosphate [cytosol] + L-Serine [cytosol]. L-serine transport via ABC system, encoded by AFOLCCFP_00004.
- ATP [cytosol] + H2O [cytosol] + L-Threonine [extracellular space] => ADP [cytosol] + H+ [cytosol] + Phosphate [cytosol] + L-Threonine [cytosol]. L-threonine transport via ABC system, encoded by AFOLCCFP_00004.
- ATP [cytosol] + H2O [cytosol] + L-Tryptophan [extracellular space] => ADP [cytosol] + H+ [cytosol] + Phosphate [cytosol] + L-Tryptophan [cytosol]. TRPabc, encoded by AFOLCCFP_00004.
- ATP [cytosol] + H2O [cytosol] + L-Tyrosine [extracellular space] => ADP [cytosol] + H+ [cytosol] + Phosphate [cytosol] + L-Tyrosine [cytosol]. TYRabc, encoded by AFOLCCFP_00004.